blankName (saracardoso/Metabolic_Models): Arachidonic acid metabolism
Organism: Homo sapiens
118 reactions and 107 genes.

1. MAR00931, EC 1.14.14.1
   arachidonate + H+ + NADPH + O2 => 7-HETE + H2O + NADP+  (cytosol)
   Genes: CYP3A43 or CYP2D6 or CYP3A5 or CYP2C18 or CYP2E1 or CYP2J2 or CYP19A1 or CYP1B1 or CYP2C9 or CYP2C8 or CYP1A1 or CYP1A2 or CYP4B1 or CYP2U1 or CYP3A4 or CYP3A7 or CYP2C19 or CYP2S1 or CYP4F11 or CYP4Z1 or CYP4F12 or CYP4X1 or CYP4F8 or CYP2B6 or CYP2F1 or CYP2A13 or CYP2A7 or CYP2A6 or CYP3A7-CYP3A51P

2. MAR00932, EC 1.14.14.1
   arachidonate + H+ + NADPH + O2 => 8-HETE + H2O + NADP+  (cytosol)
   Genes: CYP3A43 or CYP2D6 or CYP3A5 or CYP2C18 or CYP2E1 or CYP2J2 or CYP19A1 or CYP1B1 or CYP2C9 or CYP2C8 or CYP1A1 or CYP1A2 or CYP4B1 or CYP2U1 or CYP3A4 or CYP3A7 or CYP2C19 or CYP2S1 or CYP4F11 or CYP4Z1 or CYP4F12 or CYP4X1 or CYP4F8 or CYP2B6 or CYP2F1 or CYP2A13 or CYP2A7 or CYP2A6 or CYP3A7-CYP3A51P

3. MAR00933, EC 1.14.14.1
   arachidonate + H+ + NADPH + O2 => 9-HETE + H2O + NADP+  (cytosol)
   Genes: CYP3A43 or CYP2D6 or CYP3A5 or CYP2C18 or CYP2E1 or CYP2J2 or CYP19A1 or CYP1B1 or CYP2C9 or CYP2C8 or CYP1A1 or CYP1A2 or CYP4B1 or CYP2U1 or CYP3A4 or CYP3A7 or CYP2C19 or CYP2S1 or CYP4F11 or CYP4Z1 or CYP4F12 or CYP4X1 or CYP4F8 or CYP2B6 or CYP2F1 or CYP2A13 or CYP2A7 or CYP2A6 or CYP3A7-CYP3A51P

4. MAR00934, EC 1.14.14.1
   arachidonate + H+ + NADPH + O2 => 10-HETE + H2O + NADP+  (cytosol)
   Genes: CYP3A43 or CYP2D6 or CYP3A5 or CYP2C18 or CYP2E1 or CYP2J2 or CYP19A1 or CYP1B1 or CYP2C9 or CYP2C8 or CYP1A1 or CYP1A2 or CYP4B1 or CYP2U1 or CYP3A4 or CYP3A7 or CYP2C19 or CYP2S1 or CYP4F11 or CYP4Z1 or CYP4F12 or CYP4X1 or CYP4F8 or CYP2B6 or CYP2F1 or CYP2A13 or CYP2A7 or CYP2A6 or CYP3A7-CYP3A51P Closed in the default model.

5. MAR00935, EC 1.14.14.1
   arachidonate + H+ + NADPH + O2 => 11-HETE + H2O + NADP+  (cytosol)
   Genes: CYP3A43 or CYP2D6 or CYP3A5 or CYP2C18 or CYP2E1 or CYP2J2 or CYP19A1 or CYP1B1 or CYP2C9 or CYP2C8 or CYP1A1 or CYP1A2 or CYP4B1 or CYP2U1 or CYP3A4 or CYP3A7 or CYP2C19 or CYP2S1 or CYP4F11 or CYP4Z1 or CYP4F12 or CYP4X1 or CYP4F8 or CYP2B6 or CYP2F1 or CYP2A13 or CYP2A7 or CYP2A6 or CYP3A7-CYP3A51P

6. MAR00936, EC 1.14.14.1
   arachidonate + H+ + NADPH + O2 => 13-HETE + H2O + NADP+  (cytosol)
   Genes: CYP3A43 or CYP2D6 or CYP3A5 or CYP2C18 or CYP2E1 or CYP2J2 or CYP19A1 or CYP1B1 or CYP2C9 or CYP2C8 or CYP1A1 or CYP1A2 or CYP4B1 or CYP2U1 or CYP3A4 or CYP3A7 or CYP2C19 or CYP2S1 or CYP4F11 or CYP4Z1 or CYP4F12 or CYP4X1 or CYP4F8 or CYP2B6 or CYP2F1 or CYP2A13 or CYP2A7 or CYP2A6 or CYP3A7-CYP3A51P

7. MAR00937, EC 1.14.14.1
   arachidonate + H+ + NADPH + O2 => 16(R)-HETE + H2O + NADP+  (cytosol)
   Genes: CYP3A43 or CYP2D6 or CYP3A5 or CYP2C18 or CYP2E1 or CYP2J2 or CYP19A1 or CYP1B1 or CYP2C9 or CYP2C8 or CYP1A1 or CYP1A2 or CYP4B1 or CYP2U1 or CYP3A4 or CYP3A7 or CYP2C19 or CYP2S1 or CYP4F11 or CYP4Z1 or CYP4F12 or CYP4X1 or CYP4F8 or CYP2B6 or CYP2F1 or CYP2A13 or CYP2A7 or CYP2A6

8. MAR00938, EC 1.14.14.1
   arachidonate + H+ + NADPH + O2 => 17-HETE + H2O + NADP+  (cytosol)
   Genes: CYP3A43 or CYP2D6 or CYP3A5 or CYP2C18 or CYP2E1 or CYP2J2 or CYP19A1 or CYP1B1 or CYP2C9 or CYP2C8 or CYP1A1 or CYP1A2 or CYP4B1 or CYP2U1 or CYP3A4 or CYP3A7 or CYP2C19 or CYP2S1 or CYP4F11 or CYP4Z1 or CYP4F12 or CYP4X1 or CYP4F8 or CYP2B6 or CYP2F1 or CYP2A13 or CYP2A7 or CYP2A6 or CYP3A7-CYP3A51P

9. MAR00939, EC 1.14.14.1
   arachidonate + H+ + NADPH + O2 => 18-HETE + H2O + NADP+  (cytosol)
   Genes: CYP3A43 or CYP2D6 or CYP3A5 or CYP2C18 or CYP2E1 or CYP2J2 or CYP19A1 or CYP1B1 or CYP2C9 or CYP2C8 or CYP1A1 or CYP1A2 or CYP4B1 or CYP2U1 or CYP3A4 or CYP3A7 or CYP2C19 or CYP2S1 or CYP4F11 or CYP4Z1 or CYP4F12 or CYP4X1 or CYP4F8 or CYP2B6 or CYP2F1 or CYP2A13 or CYP2A7 or CYP2A6 or CYP3A7-CYP3A51P

10. MAR00940, EC 1.14.14.1
   arachidonate + H+ + NADPH + O2 => 19(S)-HETE + H2O + NADP+  (cytosol)
   Genes: CYP3A43 or CYP2D6 or CYP3A5 or CYP2C18 or CYP2E1 or CYP2J2 or CYP19A1 or CYP1B1 or CYP2C9 or CYP2C8 or CYP1A1 or CYP1A2 or CYP4B1 or CYP2U1 or CYP3A4 or CYP3A7 or CYP2C19 or CYP2S1 or CYP4F11 or CYP4Z1 or CYP4F12 or CYP4X1 or CYP4F8 or CYP2B6 or CYP2F1 or CYP2A13 or CYP2A7 or CYP2A6

11. MAR00941, EC 1.14.15.3
   arachidonate + H+ + NADPH + O2 => 20-hydroxy-arachidonate + H2O + NADP+  (cytosol)
   Genes: CYP4A22 or CYP4A11 Closed in the default model.

12. MAR00942, EC 1.14.14.1
   arachidonate + H+ + NADPH + O2 => 5,6-EET + H2O + NADP+  (cytosol)
   Genes: CYP3A43 or CYP2D6 or CYP3A5 or CYP2C18 or CYP2E1 or CYP2J2 or CYP19A1 or CYP1B1 or CYP2C9 or CYP2C8 or CYP1A1 or CYP1A2 or CYP4B1 or CYP2U1 or CYP3A4 or CYP3A7 or CYP2C19 or CYP2S1 or CYP4F11 or CYP4Z1 or CYP4F12 or CYP4X1 or CYP4F8 or CYP2B6 or CYP2F1 or CYP2A13 or CYP2A7 or CYP2A6 Closed in the default model.

13. MAR00945, EC 3.3.2.9, 3.3.2.10
   5,6-EET + H2O => 5,6-DHET  (cytosol)
   Genes: EPHX2 or EPHX1

14. MAR00943, EC 1.14.14.1
   arachidonate + FADH2 + O2 => 5,6-EET + FAD + H2O  (cytosol)
   Genes: CYP3A43 or CYP2D6 or CYP3A5 or CYP2C18 or CYP2E1 or CYP2J2 or CYP19A1 or CYP1B1 or CYP2C9 or CYP2C8 or CYP1A1 or CYP1A2 or CYP4B1 or CYP2U1 or CYP3A4 or CYP3A7 or CYP2C19 or CYP2S1 or CYP4F11 or CYP4Z1 or CYP4F12 or CYP4X1 or CYP4F8 or CYP2B6 or CYP2F1 or CYP2A13 or CYP2A7 or CYP2A6 or CYP3A7-CYP3A51P
   Evidence: PMID 8651708 Closed in the default model.

15. MAR00944, EC 1.14.14.1
   arachidonate + FADH2 + O2 => 5,6-EET + FAD + H2O  (endoplasmic reticulum)
   Genes: CYP3A43 or CYP2D6 or CYP3A5 or CYP2C18 or CYP2E1 or CYP2J2 or CYP19A1 or CYP1B1 or CYP2C9 or CYP2C8 or CYP1A1 or CYP1A2 or CYP4B1 or CYP2U1 or CYP3A4 or CYP3A7 or CYP2C19 or CYP2S1 or CYP4F11 or CYP4Z1 or CYP4F12 or CYP4X1 or CYP4F8 or CYP2B6 or CYP2F1 or CYP2A13 or CYP2A7 or CYP2A6 or CYP3A7-CYP3A51P
   Evidence: PMID 8651708

16. MAR00946, EC 1.14.14.1
   arachidonate + H+ + NADPH + O2 => 8,9-EET + H2O + NADP+  (cytosol)
   Genes: CYP3A43 or CYP2D6 or CYP3A5 or CYP2C18 or CYP2E1 or CYP2J2 or CYP19A1 or CYP1B1 or CYP2C9 or CYP2C8 or CYP1A1 or CYP1A2 or CYP4B1 or CYP2U1 or CYP3A4 or CYP3A7 or CYP2C19 or CYP2S1 or CYP4F11 or CYP4Z1 or CYP4F12 or CYP4X1 or CYP4F8 or CYP2B6 or CYP2F1 or CYP2A13 or CYP2A7 or CYP2A6 Closed in the default model.

17. MAR00949, EC 3.3.2.9, 3.3.2.10
   8,9-EET + H2O => 8,9-DHET  (cytosol)
   Genes: EPHX2 or EPHX1

18. MAR00947, EC 1.14.14.1
   arachidonate + FADH2 + O2 => 8,9-EET + FAD + H2O  (cytosol)
   Genes: CYP3A43 or CYP2D6 or CYP3A5 or CYP2C18 or CYP2E1 or CYP2J2 or CYP19A1 or CYP1B1 or CYP2C9 or CYP2C8 or CYP1A1 or CYP1A2 or CYP4B1 or CYP2U1 or CYP3A4 or CYP3A7 or CYP2C19 or CYP2S1 or CYP4F11 or CYP4Z1 or CYP4F12 or CYP4X1 or CYP4F8 or CYP2B6 or CYP2F1 or CYP2A13 or CYP2A7 or CYP2A6 or CYP3A7-CYP3A51P
   Evidence: PMID 8651708 Closed in the default model.

19. MAR00948, EC 1.14.14.1
   arachidonate + FADH2 + O2 => 8,9-EET + FAD + H2O  (endoplasmic reticulum)
   Genes: CYP3A43 or CYP2D6 or CYP3A5 or CYP2C18 or CYP2E1 or CYP2J2 or CYP19A1 or CYP1B1 or CYP2C9 or CYP2C8 or CYP1A1 or CYP1A2 or CYP4B1 or CYP2U1 or CYP3A4 or CYP3A7 or CYP2C19 or CYP2S1 or CYP4F11 or CYP4Z1 or CYP4F12 or CYP4X1 or CYP4F8 or CYP2B6 or CYP2F1 or CYP2A13 or CYP2A7 or CYP2A6 or CYP3A7-CYP3A51P
   Evidence: PMID 8651708

20. MAR00950, EC 1.14.14.1
   arachidonate + H+ + NADPH + O2 => 11,12-EET + H2O + NADP+  (cytosol)
   Genes: CYP3A43 or CYP2D6 or CYP3A5 or CYP2C18 or CYP2E1 or CYP2J2 or CYP19A1 or CYP1B1 or CYP2C9 or CYP2C8 or CYP1A1 or CYP1A2 or CYP4B1 or CYP2U1 or CYP3A4 or CYP3A7 or CYP2C19 or CYP2S1 or CYP4F11 or CYP4Z1 or CYP4F12 or CYP4X1 or CYP4F8 or CYP2B6 or CYP2F1 or CYP2A13 or CYP2A7 or CYP2A6 Closed in the default model.

21. MAR00953, EC 3.3.2.9, 3.3.2.10
   11,12-EET + H2O => 11,12-DHET  (cytosol)
   Genes: EPHX2 or EPHX1

22. MAR01065, EC 1.1.1.35, 1.3.3.6, 2.3.1.154, 2.3.1.16, 3.1.2.2, 4.2.1.17, 5.1.99.4, 6.2.1.-
   11,12-EET + ATP + CoA + 2 H2O + NAD+ + O2 => 9,10-epoxy-(6Z,12Z)-octadecadienoic acid + acetyl-CoA + AMP + H2O2 + NADH + PPi  (cytosol)
   Genes: ACAA1 or HSD17B10 or HADHA or ACOX3 or ACOT7 or ACOT8 or ACOT2 or ECHS1 or SLC27A1 or HSD17B4 or BAAT or HADHB or HADH or SLC27A2 or SLC27A3 or AASDH or ACOX1 or ACSF2 or SLC27A4 or ACAA2 or ACSF3 or ACOT4 or ACOT1 or AMACR

23. MAR01066, EC 1.1.1.35, 1.3.3.6, 2.3.1.154, 2.3.1.16, 3.1.2.2, 4.2.1.17, 5.1.99.4, 6.2.1.-
   9,10-epoxy-(6Z,12Z)-octadecadienoic acid + ATP + CoA + 2 H2O + NAD+ + O2 => 7,8-epoxy-(4Z,10Z)-hexadecadienoic acid + acetyl-CoA + AMP + 2 H+ + H2O2 + NADH + PPi  (cytosol)
   Genes: ACAA1 or HSD17B10 or HADHA or ACOX3 or ACOT7 or ACOT8 or ACOT2 or ECHS1 or SLC27A1 or HSD17B4 or BAAT or HADHB or HADH or SLC27A2 or SLC27A3 or AASDH or ACOX1 or ACSF2 or SLC27A4 or ACAA2 or ACSF3 or ACOT4 or ACOT1 or AMACR

24. MAR01067, EC 1.1.1.35, 1.3.3.6, 2.3.1.154, 2.3.1.16, 3.1.2.2, 4.2.1.17, 5.1.99.4, 6.2.1.-
   7,8-epoxy-(4Z,10Z)-hexadecadienoic acid + ATP + CoA + 2 H2O + NAD+ + O2 => 5,6-epoxy-(8Z)-tetradecenoic acid + acetyl-CoA + AMP + H2O2 + NADH + PPi  (cytosol)
   Genes: ACAA1 or HSD17B10 or HADHA or ACOX3 or ACOT7 or ACOT8 or ACOT2 or ECHS1 or SLC27A1 or HSD17B4 or BAAT or HADHB or HADH or SLC27A2 or SLC27A3 or AASDH or ACOX1 or ACSF2 or SLC27A4 or ACAA2 or ACSF3 or ACOT4 or ACOT1 or AMACR

25. MAR00951, EC 1.14.14.1
   arachidonate + FADH2 + O2 => 11,12-EET + FAD + H2O  (cytosol)
   Genes: CYP3A43 or CYP2D6 or CYP3A5 or CYP2C18 or CYP2E1 or CYP2J2 or CYP19A1 or CYP1B1 or CYP2C9 or CYP2C8 or CYP1A1 or CYP1A2 or CYP4B1 or CYP2U1 or CYP3A4 or CYP3A7 or CYP2C19 or CYP2S1 or CYP4F11 or CYP4Z1 or CYP4F12 or CYP4X1 or CYP4F8 or CYP2B6 or CYP2F1 or CYP2A13 or CYP2A7 or CYP2A6 or CYP3A7-CYP3A51P
   Evidence: PMID 8651708 Closed in the default model.

26. MAR00954, EC 1.14.14.1
   arachidonate + H+ + NADPH + O2 => 14,15-EET + H2O + NADP+  (cytosol)
   Genes: CYP3A43 or CYP2D6 or CYP3A5 or CYP2C18 or CYP2E1 or CYP2J2 or CYP19A1 or CYP1B1 or CYP2C9 or CYP2C8 or CYP1A1 or CYP1A2 or CYP4B1 or CYP2U1 or CYP3A4 or CYP3A7 or CYP2C19 or CYP2S1 or CYP4F11 or CYP4Z1 or CYP4F12 or CYP4X1 or CYP4F8 or CYP2B6 or CYP2F1 or CYP2A13 or CYP2A7 or CYP2A6 Closed in the default model.

27. MAR00957, EC 3.3.2.9, 3.3.2.10
   14,15-EET + H2O => 14,15-DHET  (cytosol)
   Genes: EPHX2 or EPHX1

28. MAR01068, EC 1.1.1.35, 1.3.3.6, 2.3.1.154, 2.3.1.16, 3.1.2.2, 4.2.1.17, 5.1.99.4, 6.2.1.-
   14,15-EET + ATP + CoA + 2 H2O + NAD+ + O2 => 12,13-epoxy-(6Z,9Z)-octadecadienoic acid + acetyl-CoA + AMP + H2O2 + NADH + PPi  (cytosol)
   Genes: ACAA1 or HSD17B10 or HADHA or ACOX3 or ACOT7 or ACOT8 or ACOT2 or ECHS1 or SLC27A1 or HSD17B4 or BAAT or HADHB or HADH or SLC27A2 or SLC27A3 or AASDH or ACOX1 or ACSF2 or SLC27A4 or ACAA2 or ACSF3 or ACOT4 or ACOT1 or AMACR

29. MAR01069, EC 1.1.1.35, 1.3.3.6, 2.3.1.154, 2.3.1.16, 3.1.2.2, 4.2.1.17, 5.1.99.4, 6.2.1.-
   12,13-epoxy-(6Z,9Z)-octadecadienoic acid + ATP + CoA + 2 H2O + NAD+ + O2 => 10,11-epoxy-(4Z,7Z)-hexadecadienoic acid + acetyl-CoA + AMP + 2 H+ + H2O2 + NADH + PPi  (cytosol)
   Genes: ACAA1 or HSD17B10 or HADHA or ACOX3 or ACOT7 or ACOT8 or ACOT2 or ECHS1 or SLC27A1 or HSD17B4 or BAAT or HADHB or HADH or SLC27A2 or SLC27A3 or AASDH or ACOX1 or ACSF2 or SLC27A4 or ACAA2 or ACSF3 or ACOT4 or ACOT1 or AMACR

30. MAR01070, EC 1.1.1.35, 1.3.3.6, 2.3.1.154, 2.3.1.16, 3.1.2.2, 4.2.1.17, 5.1.99.4, 6.2.1.-
   10,11-epoxy-(4Z,7Z)-hexadecadienoic acid + ATP + CoA + H+ + 2 H2O + NAD+ + O2 => 8,9-epoxy-(5Z)-tetradecenoic acid + acetyl-CoA + AMP + H2O2 + NADH + PPi  (cytosol)
   Genes: ACAA1 or HSD17B10 or HADHA or ACOX3 or ACOT7 or ACOT8 or ACOT2 or ECHS1 or SLC27A1 or HSD17B4 or BAAT or HADHB or HADH or SLC27A2 or SLC27A3 or AASDH or ACOX1 or ACSF2 or SLC27A4 or ACAA2 or ACSF3 or ACOT4 or ACOT1 or AMACR

31. MAR00955, EC 1.14.14.1
   arachidonate + FADH2 + O2 => 14,15-EET + FAD + H2O  (cytosol)
   Genes: CYP3A43 or CYP2D6 or CYP3A5 or CYP2C18 or CYP2E1 or CYP2J2 or CYP19A1 or CYP1B1 or CYP2C9 or CYP2C8 or CYP1A1 or CYP1A2 or CYP4B1 or CYP2U1 or CYP3A4 or CYP3A7 or CYP2C19 or CYP2S1 or CYP4F11 or CYP4Z1 or CYP4F12 or CYP4X1 or CYP4F8 or CYP2B6 or CYP2F1 or CYP2A13 or CYP2A7 or CYP2A6 or CYP3A7-CYP3A51P
   Evidence: PMID 8651708 Closed in the default model.

32. MAR00956, EC 1.14.14.1
   arachidonate + FADH2 + O2 => 14,15-EET + FAD + H2O  (endoplasmic reticulum)
   Genes: CYP3A43 or CYP2D6 or CYP3A5 or CYP2C18 or CYP2E1 or CYP2J2 or CYP19A1 or CYP1B1 or CYP2C9 or CYP2C8 or CYP1A1 or CYP1A2 or CYP4B1 or CYP2U1 or CYP3A4 or CYP3A7 or CYP2C19 or CYP2S1 or CYP4F11 or CYP4Z1 or CYP4F12 or CYP4X1 or CYP4F8 or CYP2B6 or CYP2F1 or CYP2A13 or CYP2A7 or CYP2A6 or CYP3A7-CYP3A51P
   Evidence: PMID 8651708

33. MAR00958, EC 1.13.11.34
   arachidonate + O2 => 5(S)-HPETE  (cytosol)
   Genes: ALOX5
   Evidence: PMID 3118366, 3164719, 3006030 Closed in the default model.

34. MAR00959, EC 1.13.11.34
   5(S)-HPETE => H2O + leukotriene A4  (cytosol)
   Genes: ALOX5
   Evidence: PMID 3164719, 3118366, 3006030 Closed in the default model.

35. MAR00960, EC 1.11.1.9
   5(S)-HPETE + 2 GSH => 5(S)-HETE + GSSG + H2O  (cytosol)
   Genes: GPX7 or PRDX6 or GPX8 or GPX4 or GPX2 or GPX6 or GPX3 or GPX5 or GPX1 Closed in the default model.

36. MAR00961, EC 1.13.11.31
   5(S)-HETE + 2 H+ + O2 => H2O + leukotriene B4  (cytosol)
   Genes: ALOX12
   Evidence: PMID 1326548, 7929234 Closed in the default model.

37. Carbonyl Reductase (NADPH), EC 1.1.1.184
   leukotriene B4 + NADP+ <=> 5-oxo-12-HETE + H+ + NADPH  (cytosol)
   Genes: CBR1 or CBR3
   Evidence: PMID 1326548, 7929234

38. MAR00979
   5-oxo-12-HETE <=> 5-oxo-6-trans-LTB4  (cytosol)
   Evidence: PMID 1326548, 7929234

39. Leukotriene-B4 20-Monooxygenase, EC 1.14.13.30
   H+ + leukotriene B4 + NADPH + O2 => 5,12,20-TriHETE + H2O + NADP+  (cytosol)
   Evidence: PMID 10224163, 2377602, 9837935

40. MAR00969, EC 1.14.13.30
   5(S)-HETE + H+ + NADPH + O2 => 20-hydroxy-5S-HETE + H2O + NADP+  (cytosol)
   Genes: CYP4F11 or CYP4F22 or CYP4F2 or CYP4F8 or CYP4F3
   Evidence: PMID 7929234, 1326548

41. MAR00971, EC 1.13.11.34
   5(S)-HETE + 2 H+ + O2 => 5,15-DiHETE + H2O  (cytosol)
   Genes: ALOX5
   Evidence: PMID 1326548, 7929234

42. MAR00973, EC 1.1.1.184
   5(S)-HETE + NADP+ => 5-oxo-ETE + H+ + NADPH  (cytosol)
   Genes: DHRS4 or CBR1 or CBR3
   Evidence: PMID 1326548, 7929234 Closed in the default model.

43. MAR00976, EC 1.13.11.31
   5-oxo-ETE + 2 H+ + O2 => 5-oxo-12-HETE + H2O  (cytosol)
   Genes: ALOX12
   Evidence: PMID 7929234, 1326548 Closed in the default model.

44. Arachidonate 12-Lipoxygenase, EC 1.13.11.31
   2 5-oxo-ETE + O2 => 2 5-oxo-12-HETE  (cytosol)
   Genes: ALOX12
   Evidence: PMID 1326548, 7929234 Closed in the default model.

45. MAR00963, EC 1.11.1.9
   5(S)-HPETE + 2 GSH => 5(S)-HETE + GSSG + H2O  (mitochondria)
   Genes: GPX7 or PRDX6 or GPX8 or GPX4 or GPX2 or GPX6 or GPX3 or GPX5 or GPX1

46. MAR00964, EC 1.13.11.31
   5(S)-HETE + 2 H+ + O2 => H2O + leukotriene B4  (mitochondria)
   Genes: ALOX12
   Evidence: PMID 1326548, 7929234

47. Carbonyl Reductase (NADPH), EC 1.1.1.184
   leukotriene B4 + NADP+ <=> H+ + NADPH + 5-oxo-12-HETE  (mitochondria)
   Genes: DHRS4
   Evidence: PMID 1326548, 7929234

48. Carbonyl Reductase (NADPH), EC 1.1.1.184
   5(S)-HETE + NADP+ <=> H+ + NADPH + 5-oxo-ETE  (mitochondria)
   Genes: DHRS4
   Evidence: PMID 1326548, 7929234

49. Arachidonate 12-Lipoxygenase, EC 1.13.11.31
   O2 + 2 5-oxo-ETE => 2 5-oxo-12-HETE  (mitochondria)
   Evidence: PMID 1326548, 7929234

50. MAR00967, EC 1.13.11.31
   5(S)-HETE + 2 H+ + O2 => H2O + leukotriene B4  (endoplasmic reticulum)
   Genes: ALOX12
   Evidence: PMID 1326548, 7929234 Closed in the default model.

51. MAR00980, EC 1.1.1.184
   5,12-DiHETE + NADP+ => 5-oxo-12-HETE + H+ + NADPH  (cytosol)
   Genes: DHRS4 or CBR1 or CBR3
   Evidence: PMID 7929234, 1326548 Closed in the default model.

52. MAR00981, EC 1.14.13.30
   5,12-DiHETE + H+ + NADPH + O2 => 5,12,20-TriHETE + H2O + NADP+  (cytosol)
   Genes: CYP4F11 or CYP4F22 or CYP4F2 or CYP4F8 or CYP4F3
   Evidence: PMID 9837935, 2377602, 10224163 Closed in the default model.

53. MAR00983, EC 1.13.11.33
   arachidonate + O2 => 15(S)-HPETE  (cytosol)
   Genes: ALOX15 or ALOX15B Closed in the default model.

54. MAR00991, EC 1.14.14.1
   15(S)-HPETE <=> 15H-11,12-EETA  (cytosol)
   Genes: CYP3A43 or CYP2D6 or CYP3A5 or CYP2C18 or CYP2E1 or CYP2J2 or CYP19A1 or CYP1B1 or CYP2C9 or CYP2C8 or CYP1A1 or CYP1A2 or CYP4B1 or CYP2U1 or CYP3A4 or CYP3A7 or CYP2C19 or CYP2S1 or CYP4F11 or CYP4Z1 or CYP4F12 or CYP4X1 or CYP4F8 or CYP2B6 or CYP2F1 or CYP2A13 or CYP2A7 or CYP2A6

55. MAR00992, EC 1.14.14.1
   11,12,15-THETA <=> 15H-11,12-EETA + H2O  (cytosol)
   Genes: CYP3A43 or CYP2D6 or CYP3A5 or CYP2C18 or CYP2E1 or CYP2J2 or CYP19A1 or CYP1B1 or CYP2C9 or CYP2C8 or CYP1A1 or CYP1A2 or CYP4B1 or CYP2U1 or CYP3A4 or CYP3A7 or CYP2C19 or CYP2S1 or CYP4F11 or CYP4Z1 or CYP4F12 or CYP4X1 or CYP4F8 or CYP2B6 or CYP2F1 or CYP2A13 or CYP2A7 or CYP2A6

56. MAR00993, EC 1.14.14.1
   11h-14,15-EETA <=> 15(S)-HPETE  (cytosol)
   Genes: CYP3A43 or CYP2D6 or CYP3A5 or CYP2C18 or CYP2E1 or CYP2J2 or CYP19A1 or CYP1B1 or CYP2C9 or CYP2C8 or CYP1A1 or CYP1A2 or CYP4B1 or CYP2U1 or CYP3A4 or CYP3A7 or CYP2C19 or CYP2S1 or CYP4F11 or CYP4Z1 or CYP4F12 or CYP4X1 or CYP4F8 or CYP2B6 or CYP2F1 or CYP2A13 or CYP2A7 or CYP2A6

57. MAR01010, EC 1.13.11.31
   14,15-DiHETE <=> 15(S)-HPETE  (cytosol)
   Genes: ALOX12
   Evidence: PMID 10224163

58. MAR01015, EC 1.13.11.34
   15(S)-HPETE + O2 => 5,6-epoxytetraene + H2O2  (cytosol)
   Genes: ALOX5
   Evidence: PMID 9870464, 11323741 Closed in the default model.

59. MAR01020, EC 3.3.2.9, 3.3.2.10
   5,6-epoxytetraene + H2O => lipoxin B4  (cytosol)
   Genes: EPHX2 or EPHX1
   Evidence: PMID 11323741, 9870464 Closed in the default model.

60. MAR01025, EC 3.3.2.9, 3.3.2.10
   5,6-epoxytetraene + H2O <=> lipoxin A4  (cytosol)
   Genes: EPHX2 or EPHX1
   Evidence: PMID 9870464, 11323741

61. MAR00985, EC 1.13.11.33
   arachidonate + O2 => 15(S)-HPETE  (nucleus)
   Genes: ALOX15 or ALOX15B

62. MAR01011, EC 1.13.11.31
   14,15-DiHETE <=> 15(S)-HPETE  (nucleus)
   Genes: ALOX12
   Evidence: PMID 10224163

63. MAR01016, EC 1.13.11.34
   15(S)-HPETE + O2 => 5,6-epoxytetraene + H2O2  (nucleus)
   Genes: ALOX5
   Evidence: PMID 9870464, 11323741 Closed in the default model.

64. MAR01021, EC 3.3.2.9, 3.3.2.10
   5,6-epoxytetraene + H2O <=> lipoxin B4  (nucleus)
   Genes: EPHX2 or EPHX1
   Evidence: PMID 11323741, 9870464

65. MAR01026, EC 3.3.2.9, 3.3.2.10
   5,6-epoxytetraene + H2O <=> lipoxin A4  (nucleus)
   Genes: EPHX2 or EPHX1
   Evidence: PMID 9870464, 11323741

66. MAR00986, EC 1.13.11.33
   arachidonate + O2 => 15(S)-HPETE  (endoplasmic reticulum)
   Genes: ALOX15 or ALOX15B

67. MAR01017, EC 1.13.11.34
   15(S)-HPETE + O2 => 5,6-epoxytetraene + H2O2  (endoplasmic reticulum)
   Genes: ALOX5
   Evidence: PMID 9870464, 11323741

68. MAR01022, EC 3.3.2.9, 3.3.2.10
   5,6-epoxytetraene + H2O <=> lipoxin B4  (endoplasmic reticulum)
   Genes: EPHX2 or EPHX1
   Evidence: PMID 11323741, 9870464

69. MAR01027, EC 3.3.2.9, 3.3.2.10
   5,6-epoxytetraene + H2O <=> lipoxin A4  (endoplasmic reticulum)
   Genes: EPHX2 or EPHX1
   Evidence: PMID 9870464, 11323741

70. MAR00994, EC 1.14.14.1
   11,14,15-THETA <=> 11h-14,15-EETA + H2O  (cytosol)
   Genes: CYP3A43 or CYP2D6 or CYP3A5 or CYP2C18 or CYP2E1 or CYP2J2 or CYP19A1 or CYP1B1 or CYP2C9 or CYP2C8 or CYP1A1 or CYP1A2 or CYP4B1 or CYP2U1 or CYP3A4 or CYP3A7 or CYP2C19 or CYP2S1 or CYP4F11 or CYP4Z1 or CYP4F12 or CYP4X1 or CYP4F8 or CYP2B6 or CYP2F1 or CYP2A13 or CYP2A7 or CYP2A6

71. MAR00995, EC 1.14.99.1
   arachidonate + H+ + NADPH + O2 => 15(R)-HETE + H2O + NADP+  (cytosol)
   Genes: PTGS2 or PTGS1

72. MAR00998, EC 1.13.11.34
   15(R)-HETE + O2 => (5S,6S)-epoxy-(15R)-hydroxy-ETE + H2O  (cytosol)
   Genes: ALOX5
   Evidence: PMID 11323741, 11323741, 9870464

73. MAR01002, EC 3.3.2.9, 3.3.2.10
   (5S,6S)-epoxy-(15R)-hydroxy-ETE + H2O <=> 15-epi-lipoxin A4  (cytosol)
   Genes: EPHX2 or EPHX1
   Evidence: PMID 11323741, 9870464, 11323741

74. MAR01006, EC 3.3.2.9, 3.3.2.10
   (5S,6S)-epoxy-(15R)-hydroxy-ETE + H2O <=> 15-epi-lipoxin B4  (cytosol)
   Genes: EPHX2 or EPHX1
   Evidence: PMID 11323741, 11323741, 9870464

75. MAR00997, EC 1.14.99.1
   arachidonate + H+ + NADPH + O2 => 15(R)-HETE + H2O + NADP+  (endoplasmic reticulum)
   Genes: PTGS2 or PTGS1

76. MAR01000, EC 1.13.11.34
   15(R)-HETE + O2 => (5S,6S)-epoxy-(15R)-hydroxy-ETE + H2O  (endoplasmic reticulum)
   Genes: ALOX5
   Evidence: PMID 11323741, 11323741, 9870464

77. MAR01004, EC 3.3.2.9, 3.3.2.10
   (5S,6S)-epoxy-(15R)-hydroxy-ETE + H2O <=> 15-epi-lipoxin A4  (endoplasmic reticulum)
   Genes: EPHX2 or EPHX1
   Evidence: PMID 11323741, 9870464, 11323741

78. MAR01008, EC 3.3.2.9, 3.3.2.10
   (5S,6S)-epoxy-(15R)-hydroxy-ETE + H2O <=> 15-epi-lipoxin B4  (endoplasmic reticulum)
   Genes: EPHX2 or EPHX1
   Evidence: PMID 11323741, 11323741, 9870464

79. MAR01013, EC 1.13.11.34
   14,15-DiHETE + 2 H+ + O2 => H2O + lipoxin B4  (cytosol)
   Genes: ALOX5
   Evidence: PMID 9870464, 11323741 Closed in the default model.

80. MAR01014, EC 1.13.11.34
   14,15-DiHETE + 2 H+ + O2 => H2O + lipoxin B4  (nucleus)
   Genes: ALOX5
   Evidence: PMID 9870464, 11323741

81. MAR01029, EC 1.13.11.31
   arachidonate + O2 => 12(S)-HPETE  (cytosol)
   Genes: ALOX12 Closed in the default model.

82. MAR01037, EC 1.13.11.31
   12(S)-HPETE + 2 GSH => 12(S)-HETE + GSSG + H2O  (cytosol)
   Genes: ALOX12

83. MAR01040
   12(S)-HETE + NADP+ => 12-oxoETE + H+ + NADPH  (cytosol)

84. MAR01071, EC 1.14.13.30
   12(S)-HETE + H+ + NADPH + O2 => 12,20-diHETE + H2O + NADP+  (cytosol)
   Genes: CYP4F11 or CYP4F22 or CYP4F2 or CYP4F8 or CYP4F3
   Evidence: PMID 3040745

85. MAR01073, EC 1.13.11.31
   12(S)-HETE + 2 H+ + O2 => 11,12-dihydroxy-(5E,7E,9E,14Z)-eicosatetraenoate + H2O  (cytosol)
   Genes: ALOX12

86. MAR01074, EC 1.3.1.-
   12(S)-HETE + H+ + NADH <=> 12-hetre + NAD+  (cytosol)
   Genes: PTGR1 or HSD17B12 or TECRL

87. MAR01075, EC 1.13.11.34
   12(S)-HETE + 2 H+ + O2 => H2O + leukotriene B4  (cytosol)
   Genes: ALOX5
   Evidence: PMID 9837935, 2377602, 10224163 Closed in the default model.

88. MAR01041, EC 5.4.4.-
   12(S)-HPETE <=> hepoxilin B3  (cytosol)

89. MAR01042
   H2O + hepoxilin B3 <=> trioxilin B3  (cytosol)

90. MAR01043, EC 1.11.1.9
   12(S)-HPETE <=> hepoxilin A3  (cytosol)
   Genes: GPX7 or PRDX6 or GPX8 or GPX4 or GPX2 or GPX6 or GPX3 or GPX5 or GPX1
   Evidence: PMID 9837935, 3942774, 2377602, 10224163

91. MAR01050, EC 2.5.1.18
   GSH + hepoxilin A3 <=> hepoxilin A3-c  (cytosol)
   Genes: MGST1 or GSTO2 or GSTP1 or MGST2 or GSTT2 or GSTZ1 or GSTT2B or GSTM1 or GSTM5 or GSTM3 or MGST3 or PTGES or GSTO1 or HPGDS or GSTM4 or GSTA4 or GSTA3 or GSTA5 or GSTK1 or GSTM2 or GSTA1 or GSTA2
   Evidence: PMID 9755286

92. MAR01055, EC 3.3.2.9, 3.3.2.10
   H2O + hepoxilin A3 <=> trioxilin A3  (cytosol)
   Genes: EPHX2 or EPHX1
   Evidence: PMID 3942774

93. MAR01059, EC 1.14.13.30
   H+ + hepoxilin A3 + NADPH + O2 => 20-OH-hepoxilin A3 + H2O + NADP+  (cytosol)
   Genes: CYP4F11 or CYP4F22 or CYP4F2 or CYP4F8 or CYP4F3
   Evidence: PMID 9837935, 2377602, 10224163

94. MAR01030, EC 1.13.11.31
   arachidonate + O2 => 12(S)-HPETE  (extracellular)
   Genes: ALOX12 Closed in the default model.

95. MAR01045, EC 1.11.1.9
   12(S)-HPETE <=> hepoxilin A3  (extracellular)
   Genes: GPX7 or PRDX6 or GPX8 or GPX4 or GPX2 or GPX6 or GPX3 or GPX5 or GPX1
   Evidence: PMID 9837935, 3942774, 2377602, 10224163

96. MAR01033, EC 1.13.11.31
   arachidonate + O2 => 12(S)-HPETE  (endoplasmic reticulum)
   Genes: ALOX12

97. MAR01039, EC 1.13.11.31
   12(S)-HPETE + 2 GSH => 12(S)-HETE + GSSG + H2O  (endoplasmic reticulum)
   Genes: ALOX12

98. MAR01072, EC 1.14.13.30
   12(S)-HETE + H+ + NADPH + O2 => 12,20-diHETE + H2O + NADP+  (endoplasmic reticulum)
   Genes: CYP4F11 or CYP4F22 or CYP4F2 or CYP4F8 or CYP4F3
   Evidence: PMID 3040745

99. MAR01077, EC 1.13.11.34
   12(S)-HETE + 2 H+ + O2 => H2O + leukotriene B4  (endoplasmic reticulum)
   Genes: ALOX5
   Evidence: PMID 9837935, 2377602, 10224163 Closed in the default model.

100. MAR01049, EC 1.11.1.9
   12(S)-HPETE <=> hepoxilin A3  (endoplasmic reticulum)
   Genes: GPX7 or PRDX6 or GPX8 or GPX4 or GPX2 or GPX6 or GPX3 or GPX5 or GPX1
   Evidence: PMID 9837935, 3942774, 2377602, 10224163

101. MAR01057, EC 3.3.2.9, 3.3.2.10
   H2O + hepoxilin A3 <=> trioxilin A3  (endoplasmic reticulum)
   Genes: EPHX2 or EPHX1
   Evidence: PMID 3942774

102. MAR01061, EC 1.14.13.30
   H+ + hepoxilin A3 + NADPH + O2 => 20-OH-hepoxilin A3 + H2O + NADP+  (endoplasmic reticulum)
   Genes: CYP4F11 or CYP4F22 or CYP4F2 or CYP4F8 or CYP4F3
   Evidence: PMID 9837935, 2377602, 10224163

103. MAR01062, EC 1.13.11.31
   arachidonate + O2 => 8(S)-HPETE  (cytosol)
   Genes: ALOX12

104. MAR01063, EC 1.13.11.31
   8(S)-HPETE + 2 GSH => 8(S)-HETE + GSSG + H2O  (cytosol)
   Genes: ALOX12

105. MAR01064, EC 1.13.11.31
   arachidonate + O2 => (11R)-HPETE  (cytosol)
   Genes: ALOX12

106. MAR03015, EC 3.1.2.2, 3.1.2.22
   arachidonyl-CoA + H2O => arachidonate + CoA + H+  (peroxisome)
   Genes: ACOT7 or ACOT2 or PPT1 or BAAT or ACOT4 or ACOT1 or ACOT6 or PPT2 or EGFL8
   Evidence: PMID 10092594, 6151837 Closed in the default model.

107. MAR00987, EC 1.13.11.33
   arachidonate + O2 => 15(S)-HPETE  (peroxisome)
   Genes: ALOX15 or ALOX15B

108. MAR01018, EC 1.13.11.34
   15(S)-HPETE + O2 => 5,6-epoxytetraene + H2O2  (peroxisome)
   Genes: ALOX5
   Evidence: PMID 9870464, 11323741

109. MAR01023, EC 3.3.2.9, 3.3.2.10
   5,6-epoxytetraene + H2O <=> lipoxin B4  (peroxisome)
   Genes: EPHX2 or EPHX1
   Evidence: PMID 11323741, 9870464

110. MAR01028, EC 3.3.2.9, 3.3.2.10
   5,6-epoxytetraene + H2O <=> lipoxin A4  (peroxisome)
   Genes: EPHX2 or EPHX1
   Evidence: PMID 9870464, 11323741

111. MAR00996, EC 1.14.99.1
   arachidonate + H+ + NADPH + O2 => 15(R)-HETE + H2O + NADP+  (peroxisome)
   Genes: PTGS2 or PTGS1

112. MAR00999, EC 1.13.11.34
   15(R)-HETE + O2 => (5S,6S)-epoxy-(15R)-hydroxy-ETE + H2O  (peroxisome)
   Genes: ALOX5
   Evidence: PMID 11323741, 11323741, 9870464

113. MAR01003, EC 3.3.2.9, 3.3.2.10
   (5S,6S)-epoxy-(15R)-hydroxy-ETE + H2O <=> 15-epi-lipoxin A4  (peroxisome)
   Genes: EPHX2 or EPHX1
   Evidence: PMID 11323741, 9870464, 11323741

114. MAR01007, EC 3.3.2.9, 3.3.2.10
   (5S,6S)-epoxy-(15R)-hydroxy-ETE + H2O <=> 15-epi-lipoxin B4  (peroxisome)
   Genes: EPHX2 or EPHX1
   Evidence: PMID 11323741, 11323741, 9870464

115. MAR01034, EC 1.13.11.31
   arachidonate + O2 => 12(S)-HPETE  (peroxisome)
   Genes: ALOX12

116. MAR01048, EC 1.11.1.9
   12(S)-HPETE <=> hepoxilin A3  (peroxisome)
   Genes: GPX7 or PRDX6 or GPX8 or GPX4 or GPX2 or GPX6 or GPX3 or GPX5 or GPX1
   Evidence: PMID 9837935, 3942774, 2377602, 10224163

117. MAR01054, EC 2.5.1.18
   GSH + hepoxilin A3 <=> hepoxilin A3-c  (peroxisome)
   Genes: MGST1 or GSTO2 or GSTP1 or MGST2 or GSTT2 or GSTZ1 or GSTT2B or GSTM1 or GSTM5 or GSTM3 or MGST3 or PTGES or GSTO1 or HPGDS or GSTM4 or GSTA4 or GSTA3 or GSTA5 or GSTK1 or GSTM2 or GSTA1 or GSTA2
   Evidence: PMID 9755286

118. MAR01058, EC 3.3.2.9, 3.3.2.10
   H2O + hepoxilin A3 <=> trioxilin A3  (peroxisome)
   Genes: EPHX2 or EPHX1
   Evidence: PMID 3942774